Sulfur cycle - Streptomyces gilvosporeus
KEGG pathway sgv01320
Organism: Streptomyces gilvosporeus (Prokaryotes > Bacteria > Actinomycetota > Streptomyces)
Projected from a reference pathway through KEGG orthologs, so not all of it need apply to this organism.
Class: Pathway map

Sulfur is one of the six most common chemical elements CHNOPS that constitute living organisms. This map shows a biogeochemical cycle of sulfur compounds and how different microorganisms are responsible for chemical transformations under different environments including atmospheric, hydrospheric and lithospheric environments. Details of chemical reactions and responsible enzymes are shown in map00920 for Sulfur metabolism. Here chemical transformations are represented by KEGG modules, including sulfur reduction from elemental sulfur to hydrogen sulfide by sulfur-reducing bacteria and archaea, sulfide oxidation from hydrogen sulfide to elemental sulfur by sulfur-oxidizing phototrophs, sulfur oxidataion from thiosulfate to sulfate by sulfur-oxidizing chemotrophs, dissimilatory sulfate reduction by sulfate-reducing bacteria and archaea, and assimilatory sulfate reduction by both prokaryotes and eukaryotes excluding animals.

Assimilatory sulfate reduction, sulfate => H2S (module M00176, complete in this genome):
1. Sulfate => Adenylyl sulfate. ATP + Sulfate <=> Diphosphate + Adenylyl sulfate (R00529, EC 2.7.7.4). Catalysed by sulfate adenylyltransferase subunit 1: B1H19_31475, B1H19_33085; sulfate adenylyltransferase subunit 2: B1H19_31480, B1H19_33080.
2. Adenylyl sulfate => 3'-Phosphoadenylyl sulfate. ATP + Adenylyl sulfate <=> ADP + 3'-Phosphoadenylyl sulfate (R00509, EC 2.7.1.25). Catalysed by adenylylsulfate kinase: B1H19_31485, B1H19_33075.
3. 3'-Phosphoadenylyl sulfate => Sulfite. Thioredoxin + 3'-Phosphoadenylyl sulfate <=> Thioredoxin disulfide + Sulfite + Adenosine 3',5'-bisphosphate (R02021, EC 1.8.4.8). Catalysed by phosphoadenosine phosphosulfate reductase: B1H19_31490.
4. Sulfite => Hydrogen sulfide. Hydrogen sulfide + 3 NADP+ + 3 H2O <=> Sulfite + 3 NADPH + 3 H+ (R00858, EC 1.8.1.2). Catalysed by sulfite reductase (NADPH) flavoprotein alpha-component: B1H19_00670. Alternatively: Hydrogen sulfide + 6 Oxidized ferredoxin + 3 H2O <=> Sulfite + 6 Reduced ferredoxin + 6 H+ (R00859, EC 1.8.7.1). Catalysed by sulfite reductase (ferredoxin): B1H19_31500.

Further reactions:
  Hydrogen sulfide => L-Cysteine. O-Acetyl-L-serine + Hydrogen sulfide <=> L-Cysteine + Acetate (R00897, EC 2.5.1.47). Catalysed by cysteine synthase: B1H19_08530.

Other genes on the map:
  B1H19_22665: DoxX family protein [K16937; EC 1.8.5.2]
  B1H19_25035: hypothetical protein [K16937; EC 1.8.5.2]

Modules complete in this genome:
  Assimilatory sulfate reduction, sulfate => H2S (M00176)
